Homologous recombination - Campylobacter jejuni subsp. jejuni 81-176
KEGG pathway cjj03440
Organism: Campylobacter jejuni subsp. jejuni 81-176 (Prokaryotes > Bacteria > Campylobacterota > Campylobacter)
The steps and any description are KEGG's general ones. This genome's genes are matched to them by orthology.
Class: Genetic Information Processing > Replication and repair

Genes
  recJ (CJJ81176_0055): single-stranded-DNA-specific exonuclease RecJ [K07462; EC 3.1.-.-]
  ssb (CJJ81176_1089): single-strand binding protein [K03111]
  CJJ81176_pTet0031: Single-strand binding protein family [K03111]
  CJJ81176_pVir0014: Ssb [K03111]
  recR (CJJ81176_1279): recombination protein RecR [K06187]
  recA (CJJ81176_1669): recA protein [K03553]
  ruvA (CJJ81176_0820): Holliday junction DNA helicase RuvA [K03550]
  ruvB (CJJ81176_1364): Holliday junction DNA helicase RuvB [K03551; EC 5.6.2.4]
  ruvC (CJJ81176_0026): crossover junction endodeoxyribonuclease RuvC [K01159; EC 3.1.21.10]
  recG (CJJ81176_0489): ATP-dependent DNA helicase RecG [K03655; EC 5.6.2.4]
  CJJ81176_1474: ATP-dependent DNA helicase, UvrD/REP family [K03582; EC 3.1.11.5]
  dnaE (CJJ81176_0741): DNA polymerase III, alpha subunit [K02337; EC 2.7.7.7]
  dnaN (CJJ81176_0028): DNA polymerase III, beta subunit [K02338; EC 2.7.7.7]
  dnaX (CJJ81176_1174): DNA polymerase III, gamma/tau subunits [K02343; EC 2.7.7.7]
  CJJ81176_0658: conserved hypothetical protein [K02340; EC 2.7.7.7]
  CJJ81176_0612: DNA polymerase III, delta prime subunit, homolog [K02341; EC 2.7.7.7]
  CJJ81176_0477: DNA polymerase III subunit epsilon [K02342; EC 2.7.7.7]
  priA (CJJ81176_0707): primosomal protein N' [K04066; EC 5.6.2.4]
